One subsystem of 29354.0 (lanl/friendlyNets), a genome-scale metabolic model of Lacrimispora celerecrescens: 6 reactions and 16 genes.
The model file names no subsystems; reactions are grouped by the subsystem or pathway that their identifiers have in BiGG, VMH, KEGG or MetaCyc, so a group may be only a fragment of its pathway.

1. myo-Inositol:NAD+ 2-oxidoreductase, EC 1.1.1.18
   L-Inositol + NAD <-> 2-Inosose + NADH + H+  (cytosol)
   Genes: MBE7719092.1 or MBE7718265.1 or MBE7722783.1 or MBE7718170.1 or MBE7719800.1 or MBE7720779.1 or MBE7719768.1 or MBE7720770.1 or MBE7722792.1 or MBE7718473.1

2. dTTP:alpha-D-glucose-1-phosphate thymidylyltransferase, EC 2.7.7.24
   Glucose-1-phosphate + TTP -> PPi + dTDPglucose  (cytosol)
   Genes: MBE7719670.1

3. dTDPglucose 4,6-hydro-lyase, EC 4.2.1.46
   dTDPglucose -> H2O + dTDP-4-oxo-6-deoxy-D-glucose  (cytosol)
   Genes: MBE7719671.1

4. dTDP-4-dehydro-6-deoxy-D-glucose 3,5-epimerase, EC 5.1.3.13
   dTDP-4-oxo-6-deoxy-D-glucose <-> dTDP-4-oxo-L-rhamnose  (cytosol)
   Genes: MBE7718220.1

5. dTDP-6-deoxy-L-mannose:NADP+ 4-oxidoreductase, EC 1.1.1.133
   dTDP-rhamnose + NADP <-> NADPH + H+ + dTDP-4-oxo-L-rhamnose  (cytosol)
   Genes: MBE7719079.1 or MBE7719672.1

6. ATP:D-glucose 6-phosphotransferase, EC 2.7.1.1, 2.7.1.2
   ATP + D-Glucose -> ADP + H+ + D-glucose-6-phosphate  (cytosol)
   Genes: MBE7718381.1

Subsystem: Streptomycin biosynthesis